Alanine and Aspartate Metabolism in an organism or community that the file does not name
Subsystem of SRR9275276.asm1 (Gibbons-Lab/2021_microbiome_course_data), a genome-scale metabolic model of an organism or community that the file does not name. It holds 9 reactions and 12 genes.
The model file names no subsystems; reactions are grouped by the subsystem or pathway that their identifiers have in BiGG, VMH, KEGG or MetaCyc, so a group may be only a fragment of its pathway.

1. Alanine racemase, EC 5.1.1.1
   L-Alanine <-> D-Alanine  (cytosol)
   Genes: k141_56_67 or k141_63_14

2. L-alanine transaminase, EC 2.6.1.2
   2-Oxoglutarate + L-Alanine <-> L-Glutamate + Pyruvate  (cytosol)
   Genes: k141_58_59 or k141_5_12

3. Aspartate transaminase, EC 2.6.1.1
   2-Oxoglutarate + L-Aspartate <-> L-Glutamate + Oxaloacetate  (cytosol)
   Genes: k141_56_127 or k141_58_59 or k141_5_12 or k141_89_102

4. E L-alanine-alpha-keto acid aminotransferase, EC 2.6.1.12
   L-Alanine + Oxaloacetate <-> L-Aspartate + Pyruvate  (cytosol)
   Genes: k141_64_220

5. Asparagine synthase (glutamine-hydrolysing), EC 6.3.5.4
   L-Aspartate + ATP + L-Glutamine + H2O -> AMP + L-Asparagine + L-Glutamate + H+ + Diphosphate  (cytosol)
   Genes: k141_56_226 or k141_78_105

6. L-asparaginase, EC 3.5.1.1, 3.5.1.38, 3.5.5.4
   L-Asparagine + H2O -> L-Aspartate + Ammonium  (cytosol)
   Genes: k141_56_226 or k141_78_148

7. Asparagine synthetase, EC 6.3.1.1, 6.3.5.4
   L-Aspartate + ATP + Ammonium -> AMP + L-Asparagine + H+ + Diphosphate  (cytosol)
   Genes: k141_33_139 or k141_78_105

8. L-aspartate oxidase, EC 1.4.3.16, 1.4.3.2
   L-Aspartate + H2O + O2 -> Hydrogen peroxide + Ammonium + Oxaloacetate  (cytosol)
   Genes: k141_13_40

9. L-asparaginase, EC 3.5.1.1, 3.5.1.38, 3.5.5.4
   L-Asparagine + H2O -> L-Aspartate + Ammonium  (periplasm)
   Genes: k141_78_148

Genes: k141_56_67, k141_63_14, k141_58_59, k141_5_12, k141_56_226, k141_78_148, k141_78_105, k141_33_139, k141_13_40, k141_56_127, k141_89_102, k141_64_220